AGORA2 Carnobacterium maltaromaticum DSM 20722: Cholesterol metabolism
Organism: Carnobacterium maltaromaticum DSM 20722
5 reactions and 5 genes.

1. Dimethylallyltranstransferase, EC 2.5.1.1
   Dimethylallyl diphosphate + Isopentenyl diphosphate -> Geranyl diphosphate + Diphosphate  (cytosol)
   Genes: unknown genes and IV75_RS09935 and unknown gene

2. Geranyltranstransferase, EC 2.5.1.10
   Geranyl diphosphate + Isopentenyl diphosphate -> Farnesyl diphosphate + Diphosphate  (cytosol)
   Genes: unknown genes and IV75_RS09935 and unknown gene

3. Farnesyltranstransferase, EC 2.5.1.29
   Farnesyl diphosphate + Isopentenyl diphosphate -> 2-trans,6-trans,10-trans-geranylgeranyl diphosphate(3-) + Diphosphate  (cytosol)
   Genes: (IV75_RS11585 or IV75_RS06390) or IV75_RS06395

4. Farnesyltranstransferase (Trans, Trans, Cis-Geranylgeranyl Diphosphate-Generating), EC 2.5.1.-
   Farnesyl diphosphate + Isopentenyl diphosphate -> Diphosphate + trans,trans,cis-Geranylgeranyl diphosphate  (cytosol)
   Genes: IV75_RS03125

5. (R)-Mevalonate:NADP+ Oxidoreductase (Coa Acylating), EC 1.1.1.34
   CoA + (R)-mevalonate + 2 NADP+ <-> 2 H+ + Hydroxymethylglutaryl-CoA + 2 NADPH  (cytosol)